Chlorocyclohexane and chlorobenzene degradation - Stutzerimonas stutzeri A1501
KEGG pathway psa00361
Organism: Stutzerimonas stutzeri A1501 (Prokaryotes > Bacteria > other Gammaproteobacteria > Stutzerimonas)
Derived from the reference map by orthology, which does not show that the pathway is active here.
Class: Metabolism > Xenobiotics biodegradation and metabolism

Reactions:
* 2,5-Dichloro-carboxymethylenebut-2-en-4-olide => 2,5-Dichloro-4-oxohex-2-enedioate. 2,5-Dichloro-carboxymethylenebut-2-en-4-olide + H2O <=> 2,5-Dichloro-4-oxohex-2-enedioate (R06835, EC 3.1.1.45). Catalysed by carboxymethylenebutenolidase: PST_2945.
* cis-2-Chloro-4-carboxymethylenebut-2-en-1,4-olide => 2-Chloromaleylacetate. cis-2-Chloro-4-carboxymethylenebut-2-en-1,4-olide + H2O <=> 2-Chloromaleylacetate (R05511, EC 3.1.1.45). Catalysed by carboxymethylenebutenolidase: PST_2945.
* trans-4-Carboxymethylenebut-2-en-4-olide => 2-Maleylacetate. trans-4-Carboxymethylenebut-2-en-4-olide + H2O <=> 2-Maleylacetate (R06838, EC 3.1.1.45). Catalysed by carboxymethylenebutenolidase: PST_2945.
* 4-Chlorocatechol => 3-Chloro-cis,cis-muconate. 4-Chlorocatechol + Oxygen <=> 3-Chloro-cis,cis-muconate (R04258, EC 1.13.11.1). Catalysed by catechol 1,2-dioxygenase: catA (PST_1674).
* cis-4-Carboxymethylenebut-2-en-4-olide => 2-Maleylacetate. cis-4-Carboxymethylenebut-2-en-4-olide + H2O <=> 2-Maleylacetate (R03893, EC 3.1.1.45). Catalysed by carboxymethylenebutenolidase: PST_2945.
* 3-Chloro-cis,cis-muconate => Protoanemonin. 3-Chloro-cis,cis-muconate <=> Protoanemonin + Hydrochloric acid + CO2 (R05390, EC 5.5.1.1). Catalysed by muconate cycloisomerase: catB (PST_1672).
* Protoanemonin => cis-Acetylacrylate. Protoanemonin + H2O <=> cis-Acetylacrylate (R05510, EC 3.1.1.45). Catalysed by carboxymethylenebutenolidase: PST_2945.
* Tetrachlorocatechol => Tetrachloro-cis,cis-muconate. Tetrachlorocatechol + Oxygen <=> Tetrachloro-cis,cis-muconate (R09134, EC 1.13.11.1). Catalysed by catechol 1,2-dioxygenase: catA.
* 2,3,5-Trichlorodienelactone => 2,3,5-Trichloromaleylacetate. 2,3,5-Trichlorodienelactone + H2O <=> 2,3,5-Trichloromaleylacetate (R09136, EC 3.1.1.45). Catalysed by carboxymethylenebutenolidase: PST_2945.
